Arginine and proline metabolism in Lactococcus lactis subsp. lactis Il1403
Subsystem of No description (dengxiao01/model_contorl), a genome-scale metabolic model of Lactococcus lactis subsp. lactis Il1403. It holds 10 reactions and 12 genes.
The model file names no subsystems; reactions are grouped by the subsystem or pathway that their identifiers have in BiGG, VMH, KEGG or MetaCyc, so a group may be only a fragment of its pathway.

1. mnxr102137, EC 2.1.3.3, 2.1.3.6
   carbamoyl phosphate + L-ornithine ⇌ H(+) + L-citrulline + phosphate  (generic compartment 1)
   Genes: arcB;LL2036;L0109 or argF;LL0801;L0108

2. mnxr138060, EC 6.3.4.5
   L-aspartate + ATP + L-citrulline ⇌ diphosphate + N-(L-Arginino)succinate + AMP  (generic compartment 1)
   Genes: argG;LL0124;L126739

3. mnxr138059, EC 4.3.2.1
   H(+) + fumarate + L-arginine ⇌ N-(L-Arginino)succinate  (generic compartment 1)
   Genes: argH;LL0125;L0114

4. mnxr154721, EC 3.5.3.15, 3.5.3.6
   NH4(+) + L-citrulline ⇌ L-arginine + H2O  (generic compartment 1)
   Genes: arcA;LL2037;L0329

5. mnxr95530, EC 1.2.1.38
   N-acetyl-L-glutamate 5-semialdehyde + NADP(+) + phosphate ⇌ N-acetyl-L-glutamyl 5-phosphate + H(+) + NADPH  (generic compartment 1)
   Genes: argC;LL0797;L0104

6. mnxr95256, EC 2.7.2.8
   N-acetyl-L-glutamyl 5-phosphate + ADP ⇌ ATP + N-acetyl-L-glutamate  (generic compartment 1)
   Genes: argB;LL0800;L0107

7. mnxr190531, EC 2.3.1.1, 2.3.1.183, 6.3.4.16
   acetyl-CoA + L-glutamate ⇌ H(+) + CoA + N-acetyl-L-glutamate  (generic compartment 1)
   Genes: argJ;LL0798;L0105

8. mnxr99896, EC 1.2.1.41
   L-glutamate 5-semialdehyde + NADP(+) + phosphate ⇌ L-glutamyl 5-phosphate + H(+) + NADPH  (generic compartment 1)
   Genes: proA;LL1608;L0116

9. mnxr100277, EC 2.7.2.11
   L-glutamyl 5-phosphate + ADP ⇌ ATP + L-glutamate  (generic compartment 1)
   Genes: proB;LL1609;L0117

10. mnxr96485, EC 6.3.4.16, 6.3.5.5
   carbamoyl phosphate + 2 H(+) + 2 ADP + L-glutamate + phosphate ⇌ L-glutamine + 2 ATP + hydrogencarbonate + H2O  (generic compartment 1)
   Genes: carA;LL1601;L43866 or carB;LL1363;L198033